yh2_transposed_filled_constrained (YahyaFarooqi/AntiGEM): Cofactor and Prosthetic Group Biosynthesis
Organism: Bacillus subtilis subsp. subtilis str. 168
24 reactions and 24 genes.
The model file names no subsystems; reactions are grouped by the subsystem or pathway that their identifiers have in BiGG, VMH, KEGG or MetaCyc, so a group may be only a fragment of its pathway.

- Chorismate + L-Glutamine => 4-amino-4-deoxychorismate + L-Glutamate in the cytosol. 4-amino-4-deoxychorismate synthase (EC 2.6.1.85), encoded by pabB and pabA. Rhea 11672, 11675; KEGG R01716; MetaNetX MNXR95440.
- 4-amino-4-deoxychorismate => 4-Aminobenzoate + H+ + Pyruvate in the cytosol. 4-aminobenzoate synthase (EC 4.1.3.38), encoded by pabC. Rhea 16201, 16203; KEGG R05553; MetaNetX MNXR95436.
- Glyceraldehyde 3-phosphate + H+ + Pyruvate => CO2 + 1-deoxy-D-xylulose 5-phosphate in the cytosol. 1-deoxy-D-xylulose 5-phosphate synthase (EC 2.2.1.7), encoded by dxs. Rhea 12605, 12607; KEGG R05636; MetaNetX MNXR97831.
- 1-deoxy-D-xylulose 5-phosphate + H+ + NADPH => 2-C-methyl-D-erythritol 4-phosphate + NADP+ in the cytosol. 1-deoxy-D-xylulose reductoisomerase (EC 1.1.1.267), encoded by dxr. Rhea 13720, 13717; KEGG R05688; MetaNetX MNXR97830.
- 2-C-methyl-D-erythritol 4-phosphate + CTP + H+ => 4-(cytidine 5'-diphospho)-2-C-methyl-D-erythritol + Diphosphate in the cytosol. 2-C-methyl-D-erythritol 4-phosphate cytidylyltransferase (EC 2.7.7.60), encoded by ispD. Rhea 13430, 13429; KEGG R05633; MetaNetX MNXR96807.
- 4-(cytidine 5'-diphospho)-2-C-methyl-D-erythritol + ATP => 2-phospho-4-(cytidine 5'-diphospho)-2-C-methyl-D-erythritol + ADP + H+ in the cytosol. 4-(cytidine 5'-diphospho)-2-C-methyl-D-erythritol kinase (EC 2.7.1.148), encoded by ispE. Rhea 18437, 18440; KEGG R05634; MetaNetX MNXR96558.
- 2-phospho-4-(cytidine 5'-diphospho)-2-C-methyl-D-erythritol => 2-C-methyl-D-erythritol 2,4-cyclodiphosphate + CMP in the cytosol. 2-C-methyl-D-erythritol 2,4-cyclodiphosphate synthase (EC 4.6.1.12), encoded by ispF. Rhea 23864, 23867; KEGG R05637; MetaNetX MNXR101424.
- 2-C-methyl-D-erythritol 2,4-cyclodiphosphate + NADH => 1-hydroxy-2-methyl-2-(E)-butenyl 4-diphosphate + H2O + NAD+ in the cytosol. 2C-methyl-D-erythritol 2,4 cyclodiphosphate dehydratase, encoded by ispG. MetaNetX MNXR101448.
- 1-hydroxy-2-methyl-2-(E)-butenyl 4-diphosphate + H+ + NADH => Dimethylallyl diphosphate + H2O + NAD+ in the cytosol. 1-hydroxy-2-methyl-2-(E)-butenyl 4-diphosphate reductase (dmpp) (EC 1.17.1.2), encoded by ispH. MetaNetX MNXR97524.
- Dimethylallyl diphosphate + Isopentenyl diphosphate => Geranyl diphosphate + Diphosphate in the cytosol. Dimethylallyltranstransferase (EC 2.5.1.1), encoded by ispA. Rhea 22410, 22409; KEGG R01658; MetaNetX MNXR97512.
- Geranyl diphosphate + Isopentenyl diphosphate => Farnesyl diphosphate + Diphosphate in the cytosol. Geranyltranstransferase (EC 2.5.1.10), encoded by ispA. Rhea 19361, 19364; KEGG R02003; MetaNetX MNXR99634.
- 1-hydroxy-2-methyl-2-(E)-butenyl 4-diphosphate + H+ + NADH => H2O + Isopentenyl diphosphate + NAD+ in the cytosol. 1-hydroxy-2-methyl-2-(E)-butenyl 4-diphosphate reductase (ipdp) (EC 1.17.1.2), encoded by ispH. MetaNetX MNXR100874.
- ATP + Dihydropteroate + L-Glutamate => ADP + 7,8-Dihydrofolate + H+ + Phosphate in the cytosol. Dihydrofolate synthase (EC 6.3.2.12, 6.3.2.17), encoded by folC. Rhea 23585, 23587; KEGG R02237; MetaNetX MNXR140043.
- 7,8-Dihydrofolate + H+ + NADPH <=> NADP+ + 5,6,7,8-Tetrahydrofolate in the cytosol. Dihydrofolate reductase (EC 1.5.1.3), encoded by dfrA. Rhea 15010, 15009; KEGG R00939; MetaNetX MNXR97401.
- L-Aspartate + O2 => Hydrogen peroxide + H+ + Iminoaspartate in the cytosol. L-aspartate oxidase (EC 1.4.3.16), encoded by nadB. Rhea 25879, 25878; KEGG R00481; MetaNetX MNXR96094.
- Dihydroxyacetone phosphate + Iminoaspartate => 2 H2O + Phosphate + Quinolinate in the cytosol. Quinolinate synthase (EC 2.5.1.72), encoded by nadA. Rhea 25889, 25891; KEGG R04292; MetaNetX MNXR103400.
- 2 H+ + 5-Phospho-alpha-D-ribose 1-diphosphate + Quinolinate => CO2 + Nicotinate D-ribonucleotide + Diphosphate in the cytosol. Nicotinate-nucleotide diphosphorylase (carboxylating) (EC 2.4.2.19), encoded by nadC. Rhea 12735, 12733; KEGG R03348; MetaNetX MNXR101980.
- GTP + H2O => 2-Amino-4-hydroxy-6-(erythro-1,2,3-trihydroxypropyl)dihydropteridine triphosphate + Formate + H+ in the cytosol. GTP cyclohydrolase I (EC 3.5.4.16), encoded by folEA. Rhea 17476, 17473; KEGG R00424; MetaNetX MNXR100453.
- ATP + NAD+ => ADP + H+ + NADP+ in the cytosol. NAD kinase (EC 2.7.1.23), encoded by ppnKA. Rhea 18631, 18632; KEGG R00104; MetaNetX MNXR101882.
- ATP + Deamino-NAD+ + Ammonium => AMP + H+ + NAD+ + Diphosphate in the cytosol. NAD synthase (nh3) (EC 6.3.5.1, 6.3.1.5), encoded by nadE. Rhea 21188, 21190; KEGG R00189; MetaNetX MNXR101897.
- 2-Succinyl-6-hydroxy-2,4-cyclohexadiene-1-carboxylate => H2O + O-Succinylbenzoate in the cytosol. O-succinylbenzoate-CoA synthase (EC 4.2.1.113), encoded by menC. Rhea 10196, 10199; KEGG R04031; MetaNetX MNXR108605.
- ATP + CoA + O-Succinylbenzoate => AMP + Diphosphate + O-Succinylbenzoyl-CoA in the cytosol. O-succinylbenzoate-CoA ligase (EC 6.2.1.26), encoded by menE. Rhea 17012, 17011; KEGG R04030; MetaNetX MNXR104612.
- O-Succinylbenzoyl-CoA => CoA + 1,4-Dihydroxy-2-naphthoate in the cytosol. Naphthoate synthase (EC 4.1.3.36), encoded by menB. Rhea 15526, 15528; KEGG R04150; MetaNetX MNXR102012.
- Chorismate <=> Isochorismate in the cytosol. Isochorismate synthase (EC 5.4.4.2), encoded by menF or dhbC. Rhea 18986, 18985; KEGG R01717; MetaNetX MNXR100784.

Genes: pabC, pabB, pabA, nadB, ispE, dfrA, folC, ispA, ispH, folEA, dxr, dxs, ispF, ppnKA, nadE, ispG, ispD, nadC, menB, nadA, menE, menC, menF, dhbC